One subsystem of Lreu_merged_gapfiled (Lactobacillus_reuteri_MM41A_GEM), a genome-scale metabolic model of Limosilactobacillus reuteri: 82 reactions and 35 genes.
The model file names no subsystems; reactions are grouped by the subsystem or pathway that their identifiers have in BiGG, VMH, KEGG or MetaCyc, so a group may be only a fragment of its pathway.

- 2 D-Alanine + ATP <=> ADP + D-Alanyl-D-alanine + H+ + Phosphate in the cytosol. D-alanine-D-alanine ligase (reversible) (EC 6.3.2.4), encoded by MBLCLPDI_00526 or b0092_missing.
- D-Alanyl-D-alanine + ATP + UDP-N-acetylmuramoyl-L-alanyl-D-gamma-glutamyl-meso-2,6-diaminopimelate => ADP + H+ + Phosphate + UDP-N-acetylmuramoyl-L-alanyl-D-glutamyl-meso-2,6-diaminopimeloyl-D-alanyl-D-alanine in the cytosol. UDP-N-acetylmuramoyl-L-alanyl-D-glutamyl-meso-2,6-diaminopimeloyl-D-alanyl-D-alanine synthetase (EC 6.3.2.10), encoded by MBLCLPDI_00261.
- Undecaprenyl phosphate + UDP-N-acetylmuramoyl-L-alanyl-D-glutamyl-meso-2,6-diaminopimeloyl-D-alanyl-D-alanine => Undecaprenyl-diphospho-N-acetylmuramoyl-L-alanyl-D-glutamyl-meso-2,6-diaminopimeloyl-D-alanyl-D-alanine + UMP in the cytosol. Phospho-N-acetylmuramoyl-pentapeptide-transferase (meso-2,6-diaminopimelate) (EC 2.7.8.13), encoded by MBLCLPDI_00670.
- UDP-N-acetyl-D-glucosamine + Undecaprenyl-diphospho-N-acetylmuramoyl-L-alanyl-D-glutamyl-meso-2,6-diaminopimeloyl-D-alanyl-D-alanine => H+ + Undecaprenyl-diphospho-N-acetylmuramoyl-(N-acetylglucosamine)-L-ala-D-glu-meso-2,6-diaminopimeloyl-D-ala-D-ala + UDP in the cytosol. UDP-N-acetylglucosamine-N-acetylmuramyl-(pentapeptide)pyrophosphoryl-undecaprenol N-acetylglucosamine transferase (EC 2.4.1.227), encoded by MBLCLPDI_00672.
- Undecaprenyl phosphate + UDPglucose <=> Undecaprenol-diphosphate-glucose + UMP in the cytosol. Undecaprenyl-phosphate glucose phosphotransferase, encoded by MBLCLPDI_01525.
- Acetyl-CoA + D-Glucosamine 1-phosphate => N-Acetyl-D-glucosamine 1-phosphate + Coenzyme A + H+ in the cytosol. Glucosamine-1-phosphate N-acetyltransferase (EC 2.3.1.157, 2.3.1.4), encoded by MBLCLPDI_00238.
- N-Acetyl-D-glucosamine 1-phosphate + H+ + UTP => Diphosphate + UDP-N-acetyl-D-glucosamine in the cytosol. UDP-N-acetylglucosamine diphosphorylase (EC 2.7.7.23), encoded by MBLCLPDI_00238.
- Phosphoenolpyruvate + UDP-N-acetyl-D-glucosamine => Phosphate + UDP-N-acetyl-3-O-(1-carboxyvinyl)-D-glucosamine in the cytosol. UDP-N-acetylglucosamine 1-carboxyvinyltransferase (EC 2.5.1.7), encoded by MBLCLPDI_00519 or MBLCLPDI_00250.
- H+ + Nicotinamide adenine dinucleotide phosphate - reduced + UDP-N-acetyl-3-O-(1-carboxyvinyl)-D-glucosamine => Nicotinamide adenine dinucleotide phosphate + UDP-N-acetylmuramate in the cytosol. UDP-N-acetylenolpyruvoylglucosamine reductase (EC 1.3.1.98), encoded by MBLCLPDI_00444.
- L-Alanine + ATP + UDP-N-acetylmuramate => ADP + H+ + Phosphate + UDP-N-acetylmuramoyl-L-alanine in the cytosol. UDP-N-acetylmuramoyl-L-alanine synthetase (EC 6.3.2.8), encoded by MBLCLPDI_01385.
- ATP + D-Glutamate + UDP-N-acetylmuramoyl-L-alanine => ADP + H+ + Phosphate + UDP-N-acetylmuramoyl-L-alanyl-D-glutamate in the cytosol. UDP-N-acetylmuramoyl-L-alanyl-D-glutamate synthetase (EC 6.3.2.9), encoded by MBLCLPDI_00671.
- Meso-2,6-Diaminoheptanedioate + ATP + UDP-N-acetylmuramoyl-L-alanyl-D-glutamate => ADP + H+ + Phosphate + UDP-N-acetylmuramoyl-L-alanyl-D-gamma-glutamyl-meso-2,6-diaminopimelate in the cytosol. UDP-N-acetylmuramoyl-L-alanyl-D-glutamyl-meso-2,6-diaminopimelate synthetase (EC 6.3.2.13), encoded by MBLCLPDI_02102.
- UDP-N-acetyl-D-glucosamine <=> UDP-N-acetyl-D-mannosamine in the cytosol. UDP-N-acetylglucosamine 2-epimerase (EC 5.1.3.14), encoded by MBLCLPDI_00341.
- Poly-?-1,6-N-acetyl-D-glucosamine + UDP <=> UDP-N-acetyl-D-glucosamine in the cytosol. Poly-?-1,6-N-acetyl-D-glucosamine synthase, encoded by b1021_missing and MBLCLPDI_02055.
- D-Glucose 1-phosphate + H+ + UTP <=> Diphosphate + UDPglucose in the cytosol. UTP-glucose-1-phosphate uridylyltransferase (irreversible) (EC 2.7.7.64, 2.7.7.9), encoded by MBLCLPDI_00403.
- D-Fructose 6-phosphate + L-Glutamine => D-Glucosamine 6-phosphate + L-Glutamate in the cytosol. Glutamine-fructose-6-phosphate transaminase (EC 2.6.1.16), encoded by MBLCLPDI_00451.
- D-Glucosamine 1-phosphate <=> D-Glucosamine 6-phosphate in the cytosol. Phosphoglucosamine mutase (EC 5.4.2.10), encoded by MBLCLPDI_00450.
- D-Glutamate <=> L-Glutamate in the cytosol. Glutamate racemase (EC 5.1.1.3), encoded by MBLCLPDI_00591.
- H2O + 1D-myo-Inositol 1-phosphate => Myo-Inositol + Phosphate in the cytosol. Myo-inositol 1-phosphatase (EC 3.1.3.25), encoded by MBLCLPDI_00718.
- UDPgalactose => UDP-D-galacto-1,4-furanose in the cytosol. UDPgalactopyranose mutase (EC 5.4.99.9), encoded by MBLCLPDI_01524 or lp_1219_missing.
- DTDP 6 deoxy L mannose + Nicotinamide adenine dinucleotide phosphate <=> DTDP-4-dehydro-6-deoxy-L-mannose + H+ + Nicotinamide adenine dinucleotide phosphate - reduced in the cytosol. DTDP-4-dehydrorhamnose reductase (EC 1.1.1.133), encoded by MBLCLPDI_01180.
- DTDP-4-dehydro-6-deoxy-D-glucose <=> DTDP-4-dehydro-6-deoxy-L-mannose in the cytosol. DTDP-4-dehydrorhamnose 3,5-epimerase (EC 5.1.3.13), encoded by LLMG_RS01095.
- 3-oxo-cis-dodec-5-enoyl-[acyl-carrier protein] + H+ + Nicotinamide adenine dinucleotide phosphate - reduced => (R)-3-hydroxy-cis-dodec-5-enoyl-[acyl-carrier protein] + Nicotinamide adenine dinucleotide phosphate in the cytosol. 3-oxoacyl-[acyl-carrier-protein] reductase (n-C12:1) (EC 1.1.1.100), encoded by MBLCLPDI_01084.
- (R)-3-hydroxy-cis-dodec-5-enoyl-[acyl-carrier protein] => H2O + Trans-3-cis-5-dodecenoyl-[acyl-carrier protein] in the cytosol. 3-hydroxyacyl-[acyl-carrier-protein] dehydratase (n-C12:1) (EC 4.2.1.61), encoded by b0954_missing or MBLCLPDI_01081.
- H+ + Nicotinamide adenine dinucleotide phosphate - reduced + Trans-3-cis-5-dodecenoyl-[acyl-carrier protein] => Cis-dodec-5-enoyl-[acyl-carrier protein] (n-C12:1) + Nicotinamide adenine dinucleotide phosphate in the cytosol. Enoyl-[acyl-carrier-protein] reductase (NADPH) (n-C12:1) (EC 1.3.1.10), encoded by MBLCLPDI_01077.
- H+ + Nicotinamide adenine dinucleotide - reduced + Trans-3-cis-5-dodecenoyl-[acyl-carrier protein] => Cis-dodec-5-enoyl-[acyl-carrier protein] (n-C12:1) + Nicotinamide adenine dinucleotide in the cytosol. Enoyl-[acyl-carrier-protein] reductase (NADH) (n-C12:1) (EC 1.3.1.9), encoded by MBLCLPDI_01077.
- 3-oxo-cis-myristol-7-eoyl-[acyl-carrier protein] + H+ + Nicotinamide adenine dinucleotide phosphate - reduced => (R)-3-hydroxy-cis-myristol-7-eoyl-[acyl-carrier protein] + Nicotinamide adenine dinucleotide phosphate in the cytosol. 3-oxoacyl-[acyl-carrier-protein] reductase (n-C14:1) (EC 1.1.1.100), encoded by MBLCLPDI_01084.
- (R)-3-hydroxy-cis-myristol-7-eoyl-[acyl-carrier protein] => H2O + Trans-3-cis-7-myristoleoyl-[acyl-carrier protein] in the cytosol. 3-hydroxyacyl-[acyl-carrier-protein] dehydratase (n-C14:1) (EC 4.2.1.61), encoded by b0954_missing or MBLCLPDI_01081.
- H+ + Nicotinamide adenine dinucleotide phosphate - reduced + Trans-3-cis-7-myristoleoyl-[acyl-carrier protein] => Nicotinamide adenine dinucleotide phosphate + Cis-tetradec-7-enoyl-[acyl-carrier protein] (n-C14:1) in the cytosol. Enoyl-[acyl-carrier-protein] reductase (NADPH) (n-C14:1) (EC 1.3.1.10), encoded by MBLCLPDI_01077.
- H+ + Nicotinamide adenine dinucleotide - reduced + Trans-3-cis-7-myristoleoyl-[acyl-carrier protein] => Nicotinamide adenine dinucleotide + Cis-tetradec-7-enoyl-[acyl-carrier protein] (n-C14:1) in the cytosol. Enoyl-[acyl-carrier-protein] reductase (NADH) (n-C14:1) (EC 1.3.1.9), encoded by MBLCLPDI_01077.
- 3-oxo-cis-palm-9-eoyl-[acyl-carrier protein] + H+ + Nicotinamide adenine dinucleotide phosphate - reduced => (R)-3-hydroxy-cis-palm-9-eoyl-[acyl-carrier protein] + Nicotinamide adenine dinucleotide phosphate in the cytosol. 3-oxoacyl-[acyl-carrier-protein] reductase (n-C16:1) (EC 1.1.1.100), encoded by MBLCLPDI_01084.
- (R)-3-hydroxy-cis-palm-9-eoyl-[acyl-carrier protein] => H2O + Trans-3-cis-9-palmitoleoyl-[acyl-carrier protein] in the cytosol. 3-hydroxyacyl-[acyl-carrier-protein] dehydratase (n-C16:1) (EC 4.2.1.61), encoded by b0954_missing or MBLCLPDI_01081.
- H+ + Nicotinamide adenine dinucleotide - reduced + Trans-3-cis-9-palmitoleoyl-[acyl-carrier protein] => Cis-hexadec-9-enoyl-[acyl-carrier protein] (n-C16:1) + Nicotinamide adenine dinucleotide in the cytosol. Enoyl-[acyl-carrier-protein] reductase (NADH) (n-C16:1) (EC 1.3.1.9), encoded by MBLCLPDI_01077.
- H+ + Cis-hexadec-9-enoyl-[acyl-carrier protein] (n-C16:1) + Malonyl-[acyl-carrier protein] => 3-oxo-cis-vacc-11-enoyl-[acyl-carrier protein] + Acyl carrier protein + CO2 in the cytosol. 3-oxoacyl-[acyl-carrier-protein] synthase (n-C18:1) (EC 2.3.1.179), encoded by MBLCLPDI_01083.
- 3-oxo-cis-vacc-11-enoyl-[acyl-carrier protein] + H+ + Nicotinamide adenine dinucleotide phosphate - reduced => (R)-3-hydroxy-cis-vacc-11-enoyl-[acyl-carrier protein] + Nicotinamide adenine dinucleotide phosphate in the cytosol. 3-oxoacyl-[acyl-carrier-protein] reductase (n-C18:1) (EC 1.1.1.100), encoded by MBLCLPDI_01084.
- (R)-3-hydroxy-cis-vacc-11-enoyl-[acyl-carrier protein] => H2O + Trans-3-cis-11-vacceoyl-[acyl-carrier protein] in the cytosol. 3-hydroxyacyl-[acyl-carrier-protein] dehydratase (n-C18:1) (EC 4.2.1.61), encoded by b0954_missing or MBLCLPDI_01081.
- H+ + Nicotinamide adenine dinucleotide - reduced + Trans-3-cis-11-vacceoyl-[acyl-carrier protein] => Nicotinamide adenine dinucleotide + Cis-octadec-11-enoyl-[acyl-carrier protein] (n-C18:1) in the cytosol. Enoyl-[acyl-carrier-protein] reductase (NADH) (n-C18:1) (EC 1.3.1.9), encoded by MBLCLPDI_01077.
- H+ + Nicotinamide adenine dinucleotide phosphate - reduced + Trans-3-cis-11-vacceoyl-[acyl-carrier protein] => Nicotinamide adenine dinucleotide phosphate + Cis-octadec-11-enoyl-[acyl-carrier protein] (n-C18:1) in the cytosol. Enoyl-[acyl-carrier-protein] reductase (NADPH) (n-C18:1) (EC 1.3.1.10), encoded by MBLCLPDI_01077.
- H+ + Nicotinamide adenine dinucleotide phosphate - reduced + Trans-3-cis-9-palmitoleoyl-[acyl-carrier protein] => Cis-hexadec-9-enoyl-[acyl-carrier protein] (n-C16:1) + Nicotinamide adenine dinucleotide phosphate in the cytosol. Enoyl-[acyl-carrier-protein] reductase (NADPH) (n-C16:1) (EC 1.3.1.10), encoded by MBLCLPDI_01077.
- Acetoacetyl-ACP + H+ + Nicotinamide adenine dinucleotide phosphate - reduced <=> (3R)-3-Hydroxyacyl-[acyl-carrier protein] + Nicotinamide adenine dinucleotide phosphate in the cytosol. 3-oxoacyl-[acyl-carrier-protein] reductase (n-C4:0) (EC 1.1.1.100), encoded by MBLCLPDI_01084.
- (3R)-3-Hydroxyacyl-[acyl-carrier protein] => But-2-enoyl-[acyl-carrier protein] + H2O in the cytosol. 3-hydroxyacyl-[acyl-carrier-protein] dehydratase (n-C4:0) (EC 4.2.1.58), encoded by b0954_missing or MBLCLPDI_01081.
- But-2-enoyl-[acyl-carrier protein] + H+ + Nicotinamide adenine dinucleotide phosphate - reduced => Butyryl-ACP (n-C4:0ACP) + Nicotinamide adenine dinucleotide phosphate in the cytosol. Enoyl-[acyl-carrier-protein] reductase (NADPH) (n-C4:0) (EC 2.3.1.86), encoded by MBLCLPDI_01077.
- Butyryl-ACP (n-C4:0ACP) + H+ + Malonyl-[acyl-carrier protein] => 3-Oxohexanoyl-[acyl-carrier protein] + Acyl carrier protein + CO2 in the cytosol. 3-oxoacyl-[acyl-carrier-protein] synthase (n-C6:0) (EC 2.3.1.86), encoded by MBLCLPDI_01083 or b2323_missing.
- 3-Oxohexanoyl-[acyl-carrier protein] + H+ + Nicotinamide adenine dinucleotide phosphate - reduced <=> (R)-3-Hydroxyhexanoyl-[acyl-carrier protein] + Nicotinamide adenine dinucleotide phosphate in the cytosol. 3-oxoacyl-[acyl-carrier-protein] reductase (n-C6:0) (EC 1.1.1.100, 2.3.1.-, 2.3.1.85, 2.3.1.86), encoded by MBLCLPDI_01084.
- (R)-3-Hydroxyhexanoyl-[acyl-carrier protein] => H2O + Trans-Hex-2-enoyl-[acyl-carrier protein] in the cytosol. 3-hydroxyacyl-[acyl-carrier-protein] dehydratase (n-C6:0) (EC 2.3.1.-, 2.3.1.85, 2.3.1.86, 4.2.1.58, 4.2.1.59), encoded by b0954_missing or MBLCLPDI_01081.
- H+ + Nicotinamide adenine dinucleotide phosphate - reduced + Trans-Hex-2-enoyl-[acyl-carrier protein] => Hexanoyl-ACP (n-C6:0ACP) + Nicotinamide adenine dinucleotide phosphate in the cytosol. Enoyl-[acyl-carrier-protein] reductase (NADPH) (n-C6:0) (EC 2.3.1.86), encoded by MBLCLPDI_01077.
- H+ + Hexanoyl-ACP (n-C6:0ACP) + Malonyl-[acyl-carrier protein] => 3-Oxooctanoyl-[acyl-carrier protein] + Acyl carrier protein + CO2 in the cytosol. 3-oxoacyl-[acyl-carrier-protein] synthase (n-C8:0) (EC 2.3.1.86), encoded by b2323_missing or MBLCLPDI_01083.
- 3-Oxooctanoyl-[acyl-carrier protein] + H+ + Nicotinamide adenine dinucleotide phosphate - reduced <=> (R)-3-Hydroxyoctanoyl-[acyl-carrier protein] + Nicotinamide adenine dinucleotide phosphate in the cytosol. 3-oxoacyl-[acyl-carrier-protein] reductase (n-C8:0) (EC 1.1.1.100, 2.3.1.-, 2.3.1.85, 2.3.1.86), encoded by MBLCLPDI_01084.
- (R)-3-Hydroxyoctanoyl-[acyl-carrier protein] => H2O + Trans-Oct-2-enoyl-[acyl-carrier protein] in the cytosol. 3-hydroxyacyl-[acyl-carrier-protein] dehydratase (n-C8:0) (EC 2.3.1.-, 2.3.1.85, 2.3.1.86, 4.2.1.58, 4.2.1.59, 4.2.1.61), encoded by b0954_missing or MBLCLPDI_01081.
- H+ + Nicotinamide adenine dinucleotide phosphate - reduced + Trans-Oct-2-enoyl-[acyl-carrier protein] => Nicotinamide adenine dinucleotide phosphate + Octanoyl-ACP (n-C8:0ACP) in the cytosol. Enoyl-[acyl-carrier-protein] reductase (NADPH) (n-C8:0) (EC 2.3.1.86), encoded by MBLCLPDI_01077.
- H+ + Malonyl-[acyl-carrier protein] + Octanoyl-ACP (n-C8:0ACP) => 3-Oxodecanoyl-[acyl-carrier protein] + Acyl carrier protein + CO2 in the cytosol. 3-oxoacyl-[acyl-carrier-protein] synthase (n-C10:0) (EC 2.3.1.86), encoded by b2323_missing or MBLCLPDI_01083.
- 3-Oxodecanoyl-[acyl-carrier protein] + H+ + Nicotinamide adenine dinucleotide phosphate - reduced <=> (R)-3-Hydroxydecanoyl-[acyl-carrier protein] + Nicotinamide adenine dinucleotide phosphate in the cytosol. 3-oxoacyl-[acyl-carrier-protein] reductase (n-C10:0) (EC 1.1.1.100, 2.3.1.-, 2.3.1.85, 2.3.1.86), encoded by MBLCLPDI_01084.
- (R)-3-Hydroxydecanoyl-[acyl-carrier protein] => H2O + Trans-Dec-2-enoyl-[acyl-carrier protein] in the cytosol. 3-hydroxyacyl-[acyl-carrier-protein] dehydratase (n-C10:0) (EC 2.3.1.-, 2.3.1.85, 2.3.1.86, 4.2.1.58, 4.2.1.59, 4.2.1.60, 4.2.1.61), encoded by b0954_missing or MBLCLPDI_01081.
- H+ + Nicotinamide adenine dinucleotide phosphate - reduced + Trans-Dec-2-enoyl-[acyl-carrier protein] => Decanoyl-ACP (n-C10:0ACP) + Nicotinamide adenine dinucleotide phosphate in the cytosol. Enoyl-[acyl-carrier-protein] reductase (NADPH) (n-C10:0) (EC 2.3.1.86), encoded by MBLCLPDI_01077.
- Decanoyl-ACP (n-C10:0ACP) + H+ + Malonyl-[acyl-carrier protein] => 3-Oxododecanoyl-[acyl-carrier protein] + Acyl carrier protein + CO2 in the cytosol. 3-oxoacyl-[acyl-carrier-protein] synthase (n-C12:0) (EC 2.3.1.86), encoded by MBLCLPDI_01083 or b2323_missing.
- 3-Oxododecanoyl-[acyl-carrier protein] + H+ + Nicotinamide adenine dinucleotide phosphate - reduced <=> (R)-3-Hydroxydodecanoyl-[acyl-carrier protein] + Nicotinamide adenine dinucleotide phosphate in the cytosol. 3-oxoacyl-[acyl-carrier-protein] reductase (n-C12:0) (EC 1.1.1.100, 2.3.1.-, 2.3.1.85, 2.3.1.86), encoded by MBLCLPDI_01084.
- (R)-3-Hydroxydodecanoyl-[acyl-carrier protein] => H2O + Trans-Dodec-2-enoyl-[acyl-carrier protein] in the cytosol. 3-hydroxyacyl-[acyl-carrier-protein] dehydratase (n-C12:0) (EC 2.3.1.-, 2.3.1.85, 2.3.1.86, 4.2.1.58, 4.2.1.59, 4.2.1.60, 4.2.1.61), encoded by MBLCLPDI_01081 or b0954_missing.
- H+ + Nicotinamide adenine dinucleotide phosphate - reduced + Trans-Dodec-2-enoyl-[acyl-carrier protein] => Dodecanoyl-ACP (n-C12:0ACP) + Nicotinamide adenine dinucleotide phosphate in the cytosol. Enoyl-[acyl-carrier-protein] reductase (NADPH) (n-C12:0) (EC 2.3.1.86), encoded by MBLCLPDI_01077.
- Dodecanoyl-ACP (n-C12:0ACP) + H+ + Malonyl-[acyl-carrier protein] => 3-Oxotetradecanoyl-[acyl-carrier protein] + Acyl carrier protein + CO2 in the cytosol. 3-oxoacyl-[acyl-carrier-protein] synthase (n-C14:0) (EC 2.3.1.86), encoded by b2323_missing or MBLCLPDI_01083.
- 3-Oxotetradecanoyl-[acyl-carrier protein] + H+ + Nicotinamide adenine dinucleotide phosphate - reduced <=> (R)-3-Hydroxytetradecanoyl-[acyl-carrier protein] + Nicotinamide adenine dinucleotide phosphate in the cytosol. 3-oxoacyl-[acyl-carrier-protein] reductase (n-C14:0) (EC 1.1.1.100, 2.3.1.-, 2.3.1.85, 2.3.1.86), encoded by MBLCLPDI_01084.
- (R)-3-Hydroxytetradecanoyl-[acyl-carrier protein] => H2O + Trans-Tetradec-2-enoyl-[acyl-carrier protein] in the cytosol. 3-hydroxyacyl-[acyl-carrier-protein] dehydratase (n-C14:0) (EC 2.3.1.-, 2.3.1.85, 2.3.1.86, 4.2.1.59, 4.2.1.61), encoded by b0954_missing or MBLCLPDI_01081.
- H+ + Nicotinamide adenine dinucleotide - reduced + Trans-Tetradec-2-enoyl-[acyl-carrier protein] => Myristoyl-ACP (n-C14:0ACP) + Nicotinamide adenine dinucleotide in the cytosol. Enoyl-[acyl-carrier-protein] reductase (NADH) (n-C14:0) (EC 2.3.1.-), encoded by MBLCLPDI_01077.
- H+ + Malonyl-[acyl-carrier protein] + Myristoyl-ACP (n-C14:0ACP) => 3-Oxohexadecanoyl-[acyl-carrier protein] + Acyl carrier protein + CO2 in the cytosol. 3-oxoacyl-[acyl-carrier-protein] synthase (n-C16:0) (EC 2.3.1.86), encoded by b2323_missing or MBLCLPDI_01083.
- 3-Oxohexadecanoyl-[acyl-carrier protein] + H+ + Nicotinamide adenine dinucleotide phosphate - reduced <=> R-3-hydroxypalmitoyl-[acyl-carrier protein] + Nicotinamide adenine dinucleotide phosphate in the cytosol. 3-oxoacyl-[acyl-carrier-protein] reductase (n-C16:0) (EC 1.1.1.100, 2.3.1.-, 2.3.1.85, 2.3.1.86), encoded by MBLCLPDI_01084.
- R-3-hydroxypalmitoyl-[acyl-carrier protein] => H2O + Trans-Hexadec-2-enoyl-[acyl-carrier protein] in the cytosol. 3-hydroxyacyl-[acyl-carrier-protein] dehydratase (n-C16:0) (EC 2.3.1.-, 2.3.1.85, 2.3.1.86, 4.2.1.59, 4.2.1.61), encoded by b0954_missing or MBLCLPDI_01081.
- H+ + Nicotinamide adenine dinucleotide phosphate - reduced + Trans-Hexadec-2-enoyl-[acyl-carrier protein] => Nicotinamide adenine dinucleotide phosphate + Palmitoyl-ACP (n-C16:0ACP) in the cytosol. Enoyl-[acyl-carrier-protein] reductase (NADPH) (n-C16:0) (EC 1.3.1.10), encoded by MBLCLPDI_01077.
- H+ + Malonyl-[acyl-carrier protein] + Palmitoyl-ACP (n-C16:0ACP) => 3-Oxooctadecanoyl-[acyl-carrier protein] + Acyl carrier protein + CO2 in the cytosol. 3-oxoacyl-[acyl-carrier-protein] synthase (n-C18:0) (EC 2.3.1.41), encoded by MBLCLPDI_01083 or b2323_missing.
- 3-Oxooctadecanoyl-[acyl-carrier protein] + H+ + Nicotinamide adenine dinucleotide phosphate - reduced <=> (R)-3-Hydroxyoctadecanoyl-[acyl-carrier protein] + Nicotinamide adenine dinucleotide phosphate in the cytosol. 3-oxoacyl-[acyl-carrier-protein] reductase (n-C18:0) (EC 1.1.1.100), encoded by MBLCLPDI_01084.
- (R)-3-Hydroxyoctadecanoyl-[acyl-carrier protein] => H2O + Trans-octadec-2-enoyl-[acyl-carrier protein] in the cytosol. 3-hydroxyacyl-[acyl-carrier-protein] dehydratase (n-C18:0) (EC 2.3.1.-, 4.2.1.-, 4.2.1.61), encoded by b0954_missing or MBLCLPDI_01081.
- H+ + Nicotinamide adenine dinucleotide - reduced + Trans-octadec-2-enoyl-[acyl-carrier protein] => Nicotinamide adenine dinucleotide + Octadecanoyl-ACP (n-C18:0ACP) in the cytosol. Enoyl-[acyl-carrier-protein] reductase (NADH) (n-C18:0) (EC 1.3.1.9), encoded by MBLCLPDI_01077.
- H+ + Nicotinamide adenine dinucleotide phosphate - reduced + Trans-octadec-2-enoyl-[acyl-carrier protein] => Nicotinamide adenine dinucleotide phosphate + Octadecanoyl-ACP (n-C18:0ACP) in the cytosol. Enoyl-[acyl-carrier-protein] reductase (NADPH) (n-C18:0) (EC 1.3.1.10), encoded by MBLCLPDI_01077.
- H+ + Nicotinamide adenine dinucleotide - reduced + Trans-Hexadec-2-enoyl-[acyl-carrier protein] => Nicotinamide adenine dinucleotide + Palmitoyl-ACP (n-C16:0ACP) in the cytosol. Enoyl-[acyl-carrier-protein] reductase (NADH) (n-C16:0) (EC 1.3.1.9), encoded by MBLCLPDI_01077.
- H+ + Nicotinamide adenine dinucleotide phosphate - reduced + Trans-Tetradec-2-enoyl-[acyl-carrier protein] => Myristoyl-ACP (n-C14:0ACP) + Nicotinamide adenine dinucleotide phosphate in the cytosol. Enoyl-[acyl-carrier-protein] reductase (NADPH) (n-C14:0) (EC 2.3.1.86), encoded by MBLCLPDI_01077.
- H+ + Nicotinamide adenine dinucleotide - reduced + Trans-Dodec-2-enoyl-[acyl-carrier protein] => Dodecanoyl-ACP (n-C12:0ACP) + Nicotinamide adenine dinucleotide in the cytosol. Enoyl-[acyl-carrier-protein] reductase (NADH) (n-C12:0) (EC 2.3.1.-), encoded by MBLCLPDI_01077.
- H+ + Nicotinamide adenine dinucleotide - reduced + Trans-Dec-2-enoyl-[acyl-carrier protein] => Decanoyl-ACP (n-C10:0ACP) + Nicotinamide adenine dinucleotide in the cytosol. Enoyl-[acyl-carrier-protein] reductase (NADH) (n-C10:0) (EC 2.3.1.-), encoded by MBLCLPDI_01077.
- H+ + Nicotinamide adenine dinucleotide - reduced + Trans-Oct-2-enoyl-[acyl-carrier protein] => Nicotinamide adenine dinucleotide + Octanoyl-ACP (n-C8:0ACP) in the cytosol. Enoyl-[acyl-carrier-protein] reductase (NADH) (n-C8:0) (EC 2.3.1.-), encoded by MBLCLPDI_01077.
- H+ + Nicotinamide adenine dinucleotide - reduced + Trans-Hex-2-enoyl-[acyl-carrier protein] => Hexanoyl-ACP (n-C6:0ACP) + Nicotinamide adenine dinucleotide in the cytosol. Enoyl-[acyl-carrier-protein] reductase (NADH) (n-C6:0) (EC 2.3.1.-), encoded by MBLCLPDI_01077.
- But-2-enoyl-[acyl-carrier protein] + H+ + Nicotinamide adenine dinucleotide - reduced => Butyryl-ACP (n-C4:0ACP) + Nicotinamide adenine dinucleotide in the cytosol. Enoyl-[acyl-carrier-protein] reductase (NADH) (n-C4:0) (EC 2.3.1.-), encoded by MBLCLPDI_01077.
- H2O + Isoprimeverose => D-Glucose + D-Xylose in the cytosol. ?-D-xyloside xylohydrolase, encoded by MBLCLPDI_01142.
- DTTP + D-Glucose 1-phosphate + H+ => DTDPglucose + Diphosphate in the cytosol. Glucose 1 phosphate thymidylyltransferase, encoded by LLMG_RS01090.
- DTDPglucose => DTDP-4-dehydro-6-deoxy-D-glucose + H2O in the cytosol. DTDPglucose 4,6-dehydratase (EC 4.2.1.46), encoded by MBLCLPDI_01181 or b2041_missing.
- H2O + Undecaprenyl diphosphate => H+ + Phosphate + Undecaprenyl phosphate in the cytosol. Undecaprenyl-diphosphatase, no gene assigned.

Genes: MBLCLPDI_00526, b0092_missing, MBLCLPDI_00238, MBLCLPDI_00403, MBLCLPDI_00451, MBLCLPDI_00591, MBLCLPDI_00718, MBLCLPDI_00450, MBLCLPDI_02102, MBLCLPDI_00519, MBLCLPDI_00250, MBLCLPDI_00671, MBLCLPDI_01385, MBLCLPDI_00444, MBLCLPDI_01524, lp_1219_missing, MBLCLPDI_00341, MBLCLPDI_01181, b2041_missing, MBLCLPDI_01180, MBLCLPDI_00670, MBLCLPDI_00672, MBLCLPDI_00261, MBLCLPDI_01077, MBLCLPDI_01084, b0954_missing, MBLCLPDI_01081, MBLCLPDI_01083, b2323_missing, MBLCLPDI_01142, b1021_missing, MBLCLPDI_02055, MBLCLPDI_01525, LLMG_RS01090, LLMG_RS01095

Subsystem: Cell Envelope Biosynthesis